Reactions with no subsystem in Lactobacillus rhamnosus GG ATCC 53103
Subsystem of AGORA2 Lactobacillus rhamnosus GG ATCC 53103, a genome-scale metabolic model of Lactobacillus rhamnosus GG ATCC 53103, version 2.01. It holds 4 reactions and 1 gene.

- R-6-Hydroxywarfarin Glucuronate + Water → R-6-Hydroxywarfarin + D-glucuronate + 2 proton in the cytoplasm. R-6-Hydroxywarfarin Glucuronate beta-glucuronidase, encoded by 568703.3.53_56.peg.
- R-7-Hydroxy Warfarin Glucuronate + Water → R-7-Hydroxywarfarin + D-glucuronate + 2 proton in the cytoplasm. R-7-Hydroxy Warfarin Glucuronate beta-glucuronidase, encoded by 568703.3.53_56.peg.
- R-8-Hydroxywarfarin Glucuronate + Water → R-8-Hydroxywarfarin + D-glucuronate + 2 proton in the cytoplasm. R-8-Hydroxywarfarin Glucuronate beta-glucuronidase, encoded by 568703.3.53_56.peg.
- 0.0079397 10-Formyltetrahydrofolate + 0.0079397 2-Demethylmenaquinone 8 + 0.0079397 5-Methyltetrahydrofolate + 0.0079397 acyl carrier protein + 0.0018061 Peptidoglycan polymer (n subunits) + 0.0079397 Adenosylcobalamin + 0.0018061 Anteisoheptadecanoyllipoteichoic acid (n=24), linked, unsubstituted + 0.0018061 Anteisoheptadecanoyllipoteichoic acid (n=24), linked, N-acetyl-D-glucosamine + 0.0018061 Anteisoheptadecanoyllipoteichoic acid (n=24), linked, D-alanine substituted + 0.0018061 Anteisoheptadecanoyllipoteichoic acid (n=24), linked, glucose substituted + 0.26756 L-alanine + 0.0079397 S-Adenosyl-L-methionine + 0.1934 L-arginine + 0.14833 L-asparagine + 0.14833 L-aspartate + 41.2914 ATP + 0.0079397 calcium(2+) + 0.0079397 Chloride + 0.0085871 cardiolipin (tetraoctadecanoyl, n-C18:0) + 0.0085871 cardiolipin (14-methyl-hexadecanoyl, anteiso-C17) + 0.0085871 cardiolipin (15-methyl-hexadecanoyl, iso-C17) + 0.0079397 Coenzyme A + 0.0079397 Co2+ + 0.026124 CTP + 0.0079397 Cu2+ + 0.056954 L-cysteine + 0.013437 dATP + 0.013437 dCTP + 0.013437 dGTP + DNA replication + 0.013437 dTTP + 0.0079397 Flavin adenine dinucleotide oxidized + 0.0079397 Fe2+ + 0.0079397 Fe3+ + 0.26101 L-glutamine + 0.26101 L-glutamate + 0.40933 Glycine + 0.0018061 glycerol teichoic acid (n=45), linked, unsubstituted + 0.0018061 glycerol teichoic acid (n=45), linked, D-ala substituted + 0.0018061 glycerol teichoic acid (n=45), linked, glucose substituted + 0.0079397 Reduced glutathione + 0.042403 GTP + 37.16 Water + 0.081948 L-histidine + 0.0018061 Isoheptadecanoyllipoteichoic acid (n=24), linked, unsubstituted + 0.0018061 Isoheptadecanoyllipoteichoic acid (n=24), linked, N-acetyl-D-glucosamine + 0.0018061 Isoheptadecanoyllipoteichoic acid (n=24), linked, D-alanine substituted + 0.0018061 Isoheptadecanoyllipoteichoic acid (n=24), linked, glucose substituted + 0.27043 L-isoleucine + 0.0079397 potassium + 0.34746 L-leucine + 0.3237 L-lysine + 0.1135 L-methionine + 0.0079397 magnesium + 0.0079397 Mn2+ + 0.0079397 Menaquinone 8 + 0.0079397 Nicotinamide adenine dinucleotide + 0.0079397 Nicotinamide adenine dinucleotide phosphate + 0.0085871 phosphatidylethanolamine (dioctadecanoyl, n-C18:0) + 0.0085871 Phosphatidylethanolamine (14-methyl-hexadecanoyl, anteiso-C17) + 0.0085871 Phosphatidylethanolamine (15-methyl-hexadecanoyl, iso-C17) + 0.0085871 Phosphatidylglycerol (dioctadecanoyl, n-C18:0) + 0.0085871 Phosphatidylglycerol (14-methyl-hexadecanoyl, anteiso-C17) + 0.0085871 Phosphatidylglycerol (15-methyl-hexadecanoyl, iso-C17) + 0.17619 L-phenylalanine + 0.0079397 Protoheme + 0.16103 L-proline + Protein biosynthesis + 0.0079397 Putrescine + 0.0079397 Pyridoxal 5-phosphate + 0.0079397 Ubiquinone-8 + 0.0079397 Riboflavin + RNA transcription + 0.21675 L-serine + 0.0079397 Siroheme + 0.0079397 sulfate + 0.0079397 Spermidine + 0.0018061 Stearoyllipoteichoic acid (n=24), linked, unsubstituted + 0.0018061 Stearoyllipoteichoic acid (n=24), linked, N-acetyl-D-glucosamine + 0.0018061 Stearoyllipoteichoic acid (n=24), linked, D-alanine substituted + 0.0018061 Stearoyllipoteichoic acid (n=24), linked, glucose substituted + 0.0018061 minor teichoic acid (acetylgalactosamine glucose phosphate, n=30) + 0.0079397 5,6,7,8-Tetrahydrofolate + 0.0079397 Thiamine diphosphate + 0.18684 L-threonine + 0.054496 L-tryptophan + 0.11104 L-tyrosine + 0.0018061 Undecaprenyl diphosphate + 0.028225 UTP + 0.30772 L-valine + 0.0079397 Zinc → 0.0072242 Peptidoglycan polymer (n-1 subunits) + 41.257 ADP + 0.0079397 apoprotein + Produced biomass + 0.0079397 Cobinamide + 0.0079397 5,6-Dimethylbenzimidazole + 41.257 proton + 41.2491 hydrogenphosphate + 0.18489 Diphosphate in the cytoplasm. biomass205, no gene assigned.